Cardiolipin Biosynthesis CL(12:0/i-12:0/14:0/18:0) (SMP0192659)

Organism: Homo sapiens
Category: Metabolite Pathway / Metabolic

Description:
Cardiolipin (CL) is an important component of the inner mitochondrial membrane where it constitutes about 20% of the total lipid composition. It is essential for the optimal function of numerous enzymes that are involved in mitochondrial energy metabolism (Wikipedia). Cardiolipin biosynthesis occurs mainly in the mitochondria, but there also exists an alternative synthesis route for CDP-diacylglycerol that takes place in the endoplasmic reticulum. This second route may supplement this pathway. All membrane-localized enzymes are coloured dark green in the image. First, dihydroxyacetone phosphate (or glycerone phosphate) from glycolysis is used by the cytosolic enzyme glycerol-3-phosphate dehydrogenase [NAD(+)] to synthesize sn-glycerol 3-phosphate. Second, the mitochondrial outer membrane enzyme glycerol-3-phosphate acyltransferase esterifies an acyl-group to the sn-1 position of sn-glycerol 3-phosphate to form 1-acyl-sn-glycerol 3-phosphate (lysophosphatidic acid or LPA). Third, the enzyme 1-acyl-sn-glycerol-3-phosphate acyltransferase converts LPA into phosphatidic acid (PA or 1,2-diacyl-sn-glycerol 3-phosphate) by esterifying an acyl-group to the sn-2 position of the glycerol backbone. PA is then transferred to the inner mitochondrial membrane to continue cardiolipin synthesis. Fourth, magnesium-dependent phosphatidate cytidylyltransferase catalyzes the conversion of PA into CDP-diacylglycerol. Fifth, CDP-diacylglycerol--glycerol-3-phosphate 3-phosphatidyltransferase synthesizes phosphatidylglycerophosphate (PGP). Sixth, phosphatidylglycerophosphatase and protein-tyrosine phosphatase dephosphorylates PGP to form phosphatidylglycerol (PG). Last, cardiolipin synthase catalyzes the synthesis of cardiolipin by transferring a phosphatidyl group from a second CDP-diacylglycerol to PG. It requires a divalent metal cation cofactor.

Proteins:
Glycerol-3-phosphate dehydrogenase [NAD(+)], cytoplasmic (GPD1, P21695); 1-Acyl-sn-glycerol-3-phosphate acyltransferase epsilon (AGPAT5, Q9NUQ2); Phosphatidate cytidylyltransferase 2 (CDS2, O95674); CDP-diacylglycerol--glycerol-3-phosphate 3-phosphatidyltransferase, mitochondrial (PGS1, Q32NB8); Phosphatidylglycerophosphatase and protein-tyrosine phosphatase 1 (PTPMT1, Q8WUK0); Cardiolipin synthase (CRLS1, Q9UJA2); Glycerol-3-phosphate acyltransferase

Genes in the diagram:
GPAM

Metabolites:
CDP-DG(14:0/18:0); Coenzyme A; Cytidine monophosphate; Cytidine triphosphate; Dihydroxyacetone phosphate; Glycerol 3-phosphate; Hydrogen Ion; Isododecanoyl-CoA; Lauroyl-CoA; LysoPA(12:0/0:0); NAD; NADH; PG(16:0/16:0); Phosphate; Pyrophosphate; Water

Reactions among these elements:
1. Dihydroxyacetone phosphate + NADH => Glycerol 3-phosphate + NAD; catalysed by Glycerol-3-phosphate dehydrogenase [NAD(+)], cytoplasmic (GPD1)
2. Lauroyl-CoA + Glycerol 3-phosphate => Coenzyme A + LysoPA(12:0/0:0); catalysed by Glycerol-3-phosphate acyltransferase (GPAM), glycerol-3-phosphate acyltransferase

References:
PMID 16678169, PMID 21173190, PMID 22409430, PMID 16460752, PMID 24549054, PMID 7772607, PMID 14702039, PMID 17974005